Sulfur metabolism in Helicobacter pylori Hp H 43
Subsystem of AGORA2 Helicobacter pylori Hp H 43, a genome-scale metabolic model of Helicobacter pylori Hp H 43, version 2.01. It holds 5 reactions and 7 genes.
Reactions are grouped by the subsystem they have in other AGORA2 strains.

- S-Alkyl-L-cysteine S-oxide ⇌ 2-aminoacrylic acid + Alkyl sulfenate in the cytoplasm. S-Alkyl-L-cysteine S-oxide alkyl-sulfenate-lyase, encoded by WP_001242890.1.
- 2 Aryl thiol + Hydroperoxide ⇌ H2O + alcohol + Oxidized thiol-containing reductant (R-S-S-R) in the cytoplasm. thiol-containing-reductant:hydroperoxide oxidoreductase, encoded by WP_000412902.1.
- Acetoacetate + Coenzyme M + NADP+ ⇌ CO2 + NADPH + 2-(2-Oxopropylthio)ethanesulfonate in the cytoplasm. 2-mercaptoethanesulfonate,acetoacetate:NADP+ oxidoreductase, encoded by WP_000564430.1.
- H+ + NADPH + Oxidized thioredoxin ⇌ NADP+ + Reduced thioredoxin in the cytoplasm. Thioredoxin reductase (EC 1.8.1.9), encoded by AYS17_RS04160.
- 2 Reduced glutathione + thiosulfate(2-) ⇌ Oxidized glutathione + Hydrogen sulfide + Sulfite in the cytoplasm. Thiosulfate thiol sulfurtransferase, encoded by AYS17_RS02290 or WP_001147629.1 or AYS17_RS00930.